One subsystem of AGORA2 Bacteroides xylanisolvens CL03T12C04, a genome-scale metabolic model of Bacteroides xylanisolvens CL03T12C04, version 2.01: 16 reactions and 16 genes.

1. O-Acylcarnitine acylhydrolase
   H2O + O-Acylcarnitine <=> R total + L-Carnitine + H+  (cytosol)
   Genes: WP_008022077.1 or WP_008021007.1

2. Acetyl Coenzyme A Carboxylase, EC 6.4.1.2
   Acetyl-CoA + ATP + Bicarbonate => ADP + H+ + Malonyl-CoA + phosphate  (cytosol)
   Genes: HMPREF1074_RS00435 or HMPREF1074_RS03555

3. Malonyl Coenzyme A-Acp Transacylase, EC 2.3.1.85
   acyl carrier protein + Malonyl-CoA <=> CoA + Malonyl-[acyl-carrier protein]  (cytosol)
   Genes: WP_004309342.1 or HMPREF1074_RS14510

4. Acetyl Coenzyme A Acp Transacylase, EC 2.3.1.38
   acyl carrier protein + Acetyl-CoA <=> Acetyl-ACP + CoA  (cytosol)
   Genes: (HMPREF1074_RS22345 or HMPREF1074_RS09165 or HMPREF1074_RS22335) and (HMPREF1074_RS22925 or HMPREF1074_RS16075)

5. fatty-acid-CoA thioesterase (hexadecanoate), EC 3.1.2.2, 3.1.2.22
   H2O + Palmitoyl-CoA (n-C16:0CoA) => CoA + H+ + Hexadecanoate (n-C16:0)  (cytosol)
   Genes: HMPREF1074_RS22290 or WP_008020530.1

6. fatty-acid-CoA thioesterase (octadecanoate), EC 3.1.2.2
   H2O + Stearoyl-CoA (n-C18:0CoA) => CoA + H+ + octadecanoate (n-C18:0)  (cytosol)
   Genes: HMPREF1074_RS22290 or WP_008020530.1

7. fatty-acid-CoA thioesterase (octadecenoate)
   H2O + Octadecenoyl-CoA (n-C18:1CoA) => CoA + H+ + octadecenoate (n-C18:1)  (cytosol)
   Genes: HMPREF1074_RS22290 or WP_008020530.1

8. Palmitoyl Coenzyme A Hydrolase, EC 3.1.2.2
   H2O + alpha-Linolenoyl-CoA => CoA + H+ + alpha-linolenate  (cytosol)
   Genes: WP_008020530.1 or HMPREF1074_RS22290

9. Palmitoyl Coenzyme A Hydrolase, EC 3.1.2.2
   H2O + timnodonyl coenzyme A => CoA + H+ + timnodonic acid C20:5, n-3  (cytosol)
   Genes: WP_008020530.1 or HMPREF1074_RS22290

10. Palmitoyl Coenzyme A Hydrolase, EC 3.1.2.2
   cervonyl coenzyme A + H2O => CoA + cervonic acid, C22:6 n-3 + H+  (cytosol)
   Genes: HMPREF1074_RS22290 or WP_008020530.1

11. Palmitoyl Coenzyme A Hydrolase, EC 3.1.2.2
   H2O + linoleic coenzyme A => CoA + H+ + linoleate  (cytosol)
   Genes: WP_008020530.1 or HMPREF1074_RS22290

12. Palmitoyl Coenzyme A Hydrolase, EC 3.1.2.2
   H2O + gamma-linolenoyl-CoA(4-) => CoA + H+ + gamma-linolenate  (cytosol)
   Genes: HMPREF1074_RS22290 or WP_008020530.1

13. Palmitoyl Coenzyme A Hydrolase, EC 3.1.2.2
   dihomo-gamma-linolenyl coenzyme A + H2O => CoA + dihomo-gamma-linolenic acid (n-6) + H+  (cytosol)
   Genes: WP_008020530.1 or HMPREF1074_RS22290

14. Palmitoyl Coenzyme A Hydrolase, EC 3.1.2.2
   arachidonoyl-CoA(4-) + H2O => arachidonate + CoA + H+  (cytosol)
   Genes: HMPREF1074_RS22290 or WP_008020530.1

15. Palmitoyl-CoA:retinol O-acyltransferase
   O2 + Palmitoyl-CoA (n-C16:0CoA) + All-trans-Retinol => Retinyl Palmitate + CoA + H2O  (cytosol)
   Genes: HMPREF1074_RS07780 or WP_008024419.1

16. (5-Glutamyl)-Peptide:Amino-Acid 5-Glutamyltransferase Arachidonic Acid Metabolism, EC 3.4.19.14
   H2O + leukotriene C4(2-) <=> L-glutamate + Leukotriene D4  (cytosol)
   Genes: WP_008026210.1

Subsystem: Fatty acid oxidation